A KEGG organism pathway
Organism: Pseudohalocynthiibacter aestuariivivens (Prokaryotes > Bacteria > Alphaproteobacteria > Pseudohalocynthiibacter)
Derived from the reference map by orthology, which does not show that the pathway is active here.

[Reaction sequence 1]
1. Pyruvate => (S)-2-Acetolactate. (S)-2-Acetolactate + CO2 <=> 2 Pyruvate (R00226, EC 2.2.1.6). Catalysed by acetolactate synthase I/II/III large subunit: G5B38_02440, G5B38_04000, G5B38_10890, G5B38_15715, G5B38_19265, G5B38_19275; acetolactate synthase I/III small subunit: ilvN (G5B38_04005).
2. (S)-2-Acetolactate <=> 3-Hydroxy-3-methyl-2-oxobutanoic acid (R05071, EC 1.1.1.86). Catalysed by ketol-acid reductoisomerase: ilvC (G5B38_09550).
3. 3-Hydroxy-3-methyl-2-oxobutanoic acid => (R)-2,3-Dihydroxy-3-methylbutanoate. (R)-2,3-Dihydroxy-3-methylbutanoate + NADP+ <=> 3-Hydroxy-3-methyl-2-oxobutanoic acid + NADPH + H+ (R04440, EC 1.1.1.86). Catalysed by ketol-acid reductoisomerase: ilvC.
Alternative to steps 2-3: (S)-2-Acetolactate => (R)-2,3-Dihydroxy-3-methylbutanoate. (R)-2,3-Dihydroxy-3-methylbutanoate + NADP+ <=> (S)-2-Acetolactate + NADPH + H+ (R04439, EC 1.1.1.86). Catalysed by ketol-acid reductoisomerase: ilvC.
4. (R)-2,3-Dihydroxy-3-methylbutanoate => 3-Methyl-2-oxobutanoic acid. (R)-2,3-Dihydroxy-3-methylbutanoate <=> 3-Methyl-2-oxobutanoic acid + H2O (R04441, EC 4.2.1.9). Catalysed by dihydroxy-acid dehydratase: ilvD (G5B38_14500).
5. 3-Methyl-2-oxobutanoic acid <=> L-Valine. L-Valine + 2-Oxoglutarate <=> 3-Methyl-2-oxobutanoic acid + L-Glutamate (R01214, EC 2.6.1.42). Catalysed by branched-chain amino acid aminotransferase: G5B38_12915, G5B38_14060, G5B38_17165.
6. New starting compound: 2-Oxobutanoate => (S)-2-Aceto-2-hydroxybutanoate. Pyruvate + 2-Oxobutanoate <=> (S)-2-Aceto-2-hydroxybutanoate + CO2 (R08648, EC 2.2.1.6). Catalysed by acetolactate synthase I/II/III large subunit: G5B38_02440, G5B38_04000, G5B38_10890, G5B38_15715, G5B38_19265, G5B38_19275; acetolactate synthase I/III small subunit: ilvN.
7. (S)-2-Aceto-2-hydroxybutanoate <=> (R)-3-Hydroxy-3-methyl-2-oxopentanoate (R05069, EC 1.1.1.86). Catalysed by ketol-acid reductoisomerase: ilvC.
8. (R)-3-Hydroxy-3-methyl-2-oxopentanoate => (R)-2,3-Dihydroxy-3-methylpentanoate. (R)-2,3-Dihydroxy-3-methylpentanoate + NADP+ <=> (R)-3-Hydroxy-3-methyl-2-oxopentanoate + NADPH + H+ (R05068, EC 1.1.1.86). Catalysed by ketol-acid reductoisomerase: ilvC.
9. (R)-2,3-Dihydroxy-3-methylpentanoate => (S)-3-Methyl-2-oxopentanoic acid. (R)-2,3-Dihydroxy-3-methylpentanoate <=> (S)-3-Methyl-2-oxopentanoic acid + H2O (R05070, EC 4.2.1.9). Catalysed by dihydroxy-acid dehydratase: ilvD.
10. (S)-3-Methyl-2-oxopentanoic acid <=> L-Isoleucine. L-Isoleucine + 2-Oxoglutarate <=> (S)-3-Methyl-2-oxopentanoic acid + L-Glutamate (R02199, EC 2.6.1.42). Catalysed by branched-chain amino acid aminotransferase: G5B38_12915, G5B38_14060, G5B38_17165.

[Reaction sequence 2]
1. Oxaloacetate + Acetyl-CoA => Citrate. Citrate + CoA <=> Acetyl-CoA + H2O + Oxaloacetate (R00351, EC 2.3.3.1). Catalysed by citrate synthase: gltA (G5B38_00745).
2. Citrate => Isocitrate. Citrate <=> cis-Aconitate + H2O (R01325, EC 4.2.1.3). Catalysed by aconitate hydratase A / 2-methylisocitrate dehydratase: acnA (G5B38_05380), acnA (G5B38_07280). Then: Isocitrate <=> cis-Aconitate + H2O (R01900, EC 4.2.1.3). Catalysed by aconitate hydratase A / 2-methylisocitrate dehydratase: acnA. Alternatively: Citrate <=> Isocitrate (R01324, EC 4.2.1.3). Catalysed by aconitate hydratase A / 2-methylisocitrate dehydratase: acnA.
3. Isocitrate => 2-Oxoglutarate. Isocitrate + NADP+ <=> Oxalosuccinate + NADPH + H+ (R01899, EC 1.1.1.42). Catalysed by isocitrate dehydrogenase: G5B38_02195, G5B38_02200. Then: Oxalosuccinate <=> 2-Oxoglutarate + CO2 (R00268, EC 1.1.1.42). Catalysed by isocitrate dehydrogenase: G5B38_02195, G5B38_02200. Alternatively: Isocitrate + NADP+ <=> 2-Oxoglutarate + CO2 + NADPH + H+ (R00267, EC 1.1.1.42). Catalysed by isocitrate dehydrogenase: G5B38_02195, G5B38_02200.

[Reaction sequence 3]
1. L-Glutamate => N-Acetyl-L-glutamate. Acetyl-CoA + L-Glutamate <=> CoA + N-Acetyl-L-glutamate (R00259, EC 2.3.1.1). Catalysed by glutamate N-acetyltransferase / amino-acid N-acetyltransferase: argJ (G5B38_11600).
2. N-Acetyl-L-glutamate => N-Acetyl-L-glutamate 5-phosphate. ATP + N-Acetyl-L-glutamate <=> ADP + N-Acetyl-L-glutamate 5-phosphate (R02649, EC 2.7.2.8). Catalysed by acetylglutamate kinase: argB (G5B38_14685).
3. N-Acetyl-L-glutamate 5-phosphate => N-Acetyl-L-glutamate 5-semialdehyde. N-Acetyl-L-glutamate 5-semialdehyde + Orthophosphate + NADP+ <=> N-Acetyl-L-glutamate 5-phosphate + NADPH + H+ (R03443, EC 1.2.1.38). Catalysed by N-acetyl-gamma-glutamyl-phosphate reductase: G5B38_00710.
4. N-Acetyl-L-glutamate 5-semialdehyde => N-Acetylornithine. N-Acetylornithine + 2-Oxoglutarate <=> N-Acetyl-L-glutamate 5-semialdehyde + L-Glutamate (R02283, EC 2.6.1.11). Catalysed by acetylornithine/N-succinyldiaminopimelate aminotransferase: G5B38_16990.
5. N-Acetylornithine => L-Ornithine. N-Acetylornithine + H2O <=> Acetate + L-Ornithine (R00669, EC 3.5.1.16). Catalysed by acetylornithine deacetylase: G5B38_02445, argE (G5B38_04440), argE (G5B38_05570), G5B38_12860, argE (G5B38_20475). Alternatively: N-Acetylornithine + L-Glutamate <=> L-Ornithine + N-Acetyl-L-glutamate (R02282, EC 2.3.1.35). Catalysed by glutamate N-acetyltransferase / amino-acid N-acetyltransferase: argJ.

[Reaction sequence 4]
1. 3-Methyl-2-oxobutanoic acid + Acetyl-CoA => alpha-Isopropylmalate. alpha-Isopropylmalate + CoA <=> Acetyl-CoA + 3-Methyl-2-oxobutanoic acid + H2O (R01213, EC 2.3.3.13). Catalysed by 2-isopropylmalate synthase: G5B38_08625, G5B38_10625.
2. alpha-Isopropylmalate => (2R,3S)-3-Isopropylmalate. alpha-Isopropylmalate <=> 2-Isopropylmaleate + H2O (R03968, EC 4.2.1.33). Catalysed by 3-isopropylmalate/(R)-2-methylmalate dehydratase large subunit: leuC (G5B38_10420), G5B38_15725; 3-isopropylmalate/(R)-2-methylmalate dehydratase small subunit: leuD (G5B38_10425), G5B38_15730. Then: (2R,3S)-3-Isopropylmalate <=> 2-Isopropylmaleate + H2O (R04001, EC 4.2.1.33). Catalysed by 3-isopropylmalate/(R)-2-methylmalate dehydratase large subunit: leuC, G5B38_15725; 3-isopropylmalate/(R)-2-methylmalate dehydratase small subunit: leuD, G5B38_15730.
3. (2R,3S)-3-Isopropylmalate => 4-Methyl-2-oxopentanoate. (2R,3S)-3-Isopropylmalate + NAD+ <=> (2S)-2-Isopropyl-3-oxosuccinate + NADH + H+ (R04426, EC 1.1.1.85). Catalysed by 3-isopropylmalate dehydrogenase: leuB (G5B38_13805). Then: 4-Methyl-2-oxopentanoate + CO2 <=> (2S)-2-Isopropyl-3-oxosuccinate (R01652). Non-enzymatic.

[Reaction sequence 5 (genes listed for only part of it)]
1. Pyruvate => (R)-2-Methylmalate. Reaction R07399. No gene is listed for this step.
2. (R)-2-Methylmalate => 2-Methylmaleate. (R)-2-Methylmalate <=> 2-Methylmaleate + H2O (R03896, EC 4.2.1.35). Catalysed by 3-isopropylmalate/(R)-2-methylmalate dehydratase large subunit: leuC, G5B38_15725; 3-isopropylmalate/(R)-2-methylmalate dehydratase small subunit: leuD, G5B38_15730.
3. 2-Methylmaleate => D-erythro-3-Methylmalate. 2-Methylmaleate + H2O <=> D-erythro-3-Methylmalate (R03898, EC 4.2.1.35). Catalysed by 3-isopropylmalate/(R)-2-methylmalate dehydratase large subunit: leuC, G5B38_15725; 3-isopropylmalate/(R)-2-methylmalate dehydratase small subunit: leuD, G5B38_15730.
4. D-erythro-3-Methylmalate => 2-Oxobutanoate. 2-Oxobutanoate + CO2 + NADH + H+ <=> D-erythro-3-Methylmalate + NAD+ (R00994, EC 1.1.1.85). Catalysed by 3-isopropylmalate dehydrogenase: leuB.

[Further reactions]
L-Aspartate => 4-Phospho-L-aspartate. ATP + L-Aspartate <=> ADP + 4-Phospho-L-aspartate (R00480, EC 2.7.2.4). Catalysed by aspartate kinase: G5B38_05915.
4-Phospho-L-aspartate => L-Aspartate 4-semialdehyde. L-Aspartate 4-semialdehyde + Orthophosphate + NADP+ <=> 4-Phospho-L-aspartate + NADPH + H+ (R02291, EC 1.2.1.11). Catalysed by aspartate-semialdehyde dehydrogenase: G5B38_07835.
Links 2-Oxoglutarate + L-Phenylalanine and L-Glutamate + Phenylpyruvate. L-Phenylalanine + 2-Oxoglutarate <=> Phenylpyruvate + L-Glutamate (R00694, EC 2.6.1.1). Catalysed by aspartate aminotransferase: G5B38_06210, G5B38_07140, G5B38_15690; aspartate aminotransferase: G5B38_14325.
Links 2-Oxoglutarate + L-Tyrosine and L-Glutamate + 3-(4-Hydroxyphenyl)pyruvate. L-Tyrosine + 2-Oxoglutarate <=> 3-(4-Hydroxyphenyl)pyruvate + L-Glutamate (R00734, EC 2.6.1.1). Catalysed by aspartate aminotransferase: G5B38_06210, G5B38_07140, G5B38_15690; aspartate aminotransferase: G5B38_14325.
2-Oxoglutarate => Succinyl-CoA. 2-Oxoglutarate + CoA + NAD+ <=> Succinyl-CoA + CO2 + NADH + H+ (R08549, EC 1.2.1.105). Catalysed by 2-oxoglutarate dehydrogenase E1 component: G5B38_15415; dihydrolipoyl dehydrogenase: lpdA (G5B38_03050), lpdA (G5B38_03200), lpdA (G5B38_08170), G5B38_14880, lpdA (G5B38_15395); 2-oxoglutarate dehydrogenase E2 component (dihydrolipoamide succinyltransferase): odhB (G5B38_15410).
2-Oxoadipate => Glutaryl-CoA. 2-Oxoadipate + CoA + NAD+ <=> Glutaryl-CoA + CO2 + NADH + H+ (R01933, EC 1.2.1.-). Catalysed by dihydrolipoyl dehydrogenase: lpdA, G5B38_14880; 2-oxoglutarate dehydrogenase E2 component (dihydrolipoamide succinyltransferase): odhB.
Pyruvate => Acetyl-CoA. Pyruvate + CoA + NAD+ <=> Acetyl-CoA + CO2 + NADH + H+ (R00209, EC 1.2.1.104). Catalysed by pyruvate dehydrogenase E1 component subunit alpha: pdhA (G5B38_13015); pyruvate dehydrogenase E1 component subunit beta: G5B38_13025; pyruvate dehydrogenase E1 component: aceE (G5B38_03060); dihydrolipoyl dehydrogenase: lpdA, G5B38_14880; pyruvate dehydrogenase E2 component (dihydrolipoyllysine-residue acetyltransferase): G5B38_03055, G5B38_13030.
3-Methyl-2-oxobutanoic acid => 2-Methylpropanoyl-CoA. 3-Methyl-2-oxobutanoic acid + CoA + NAD+ <=> 2-Methylpropanoyl-CoA + CO2 + NADH + H+ (R01210, EC 1.2.1.25). Catalysed by 2-oxoisovalerate dehydrogenase E1 component subunit alpha: G5B38_08185; 2-oxoisovalerate dehydrogenase E1 component subunit beta: G5B38_08180; dihydrolipoyl dehydrogenase: lpdA, G5B38_14880; 2-oxoisovalerate dehydrogenase E2 component (dihydrolipoyl transacylase): G5B38_08175; 2-oxoisovalerate dehydrogenase E1 component: G5B38_10220, G5B38_10775.
2-Oxobutanoate <=> (S)-2-Aminobutanoate. (S)-2-Aminobutanoate + 2-Oxoglutarate <=> 2-Oxobutanoate + L-Glutamate (R10991, EC 2.6.1.42). Catalysed by branched-chain amino acid aminotransferase: G5B38_12915, G5B38_14060, G5B38_17165.
2-Oxobutanoate <=> (S)-2-Aminobutanoate. L-Alanine + 2-Oxobutanoate <=> Pyruvate + (S)-2-Aminobutanoate (R10992, EC 2.6.1.44). Catalysed by alanine-glyoxylate transaminase / (R)-3-amino-2-methylpropionate-pyruvate transaminase: G5B38_08360.
(S)-3-Methyl-2-oxopentanoic acid => (S)-2-Methylbutanoyl-CoA. (S)-3-Methyl-2-oxopentanoic acid + CoA + NAD+ <=> (S)-2-Methylbutanoyl-CoA + CO2 + NADH + H+ (R03171, EC 1.2.1.25). Catalysed by 2-oxoisovalerate dehydrogenase E1 component subunit alpha: G5B38_08185; 2-oxoisovalerate dehydrogenase E1 component subunit beta: G5B38_08180; dihydrolipoyl dehydrogenase: lpdA, G5B38_14880; 2-oxoisovalerate dehydrogenase E2 component (dihydrolipoyl transacylase): G5B38_08175; 2-oxoisovalerate dehydrogenase E1 component: G5B38_10220, G5B38_10775.
Oxaloacetate <=> L-Aspartate. L-Aspartate + 2-Oxoglutarate <=> Oxaloacetate + L-Glutamate (R00355, EC 2.6.1.1). Catalysed by aspartate aminotransferase: G5B38_06210, G5B38_07140, G5B38_15690; aspartate aminotransferase: G5B38_14325.
alpha-Isopropylmalate => (2R,3S)-3-Isopropylmalate. (2R,3S)-3-Isopropylmalate <=> alpha-Isopropylmalate (R10170, EC 4.2.1.33). Catalysed by 3-isopropylmalate/(R)-2-methylmalate dehydratase large subunit: leuC, G5B38_15725; 3-isopropylmalate/(R)-2-methylmalate dehydratase small subunit: leuD, G5B38_15730.
(2R,3S)-3-Isopropylmalate => 4-Methyl-2-oxopentanoate. (2R,3S)-3-Isopropylmalate + NAD+ <=> 4-Methyl-2-oxopentanoate + CO2 + NADH + H+ (R10052, EC 1.1.1.85). Catalysed by 3-isopropylmalate dehydrogenase: leuB.
4-Methyl-2-oxopentanoate <=> L-Leucine. L-Leucine + 2-Oxoglutarate <=> 4-Methyl-2-oxopentanoate + L-Glutamate (R01090, EC 2.6.1.42). Catalysed by branched-chain amino acid aminotransferase: G5B38_12915, G5B38_14060, G5B38_17165.
4-Methyl-2-oxopentanoate => 3-Methylbutanoyl-CoA. 4-Methyl-2-oxopentanoate + CoA + NAD+ <=> 3-Methylbutanoyl-CoA + CO2 + NADH + H+ (R01651, EC 1.2.1.25). Catalysed by 2-oxoisovalerate dehydrogenase E1 component subunit alpha: G5B38_08185; 2-oxoisovalerate dehydrogenase E1 component subunit beta: G5B38_08180; dihydrolipoyl dehydrogenase: lpdA, G5B38_14880; 2-oxoisovalerate dehydrogenase E2 component (dihydrolipoyl transacylase): G5B38_08175; 2-oxoisovalerate dehydrogenase E1 component: G5B38_10220, G5B38_10775.
L-Alanine <=> Pyruvate. L-Alanine + Glyoxylate <=> Pyruvate + Glycine (R00369, EC 2.6.1.44). Catalysed by alanine-glyoxylate transaminase / (R)-3-amino-2-methylpropionate-pyruvate transaminase: G5B38_08360; alanine-glyoxylate transaminase / serine-glyoxylate transaminase / serine-pyruvate transaminase: G5B38_07440.
2-(2'-Methylthio)ethylmalic acid <=> 3-(2'-Methylthio)ethylmalic acid (R08620, EC 4.2.1.170). Catalysed by 3-isopropylmalate/(R)-2-methylmalate dehydratase large subunit: leuC, G5B38_15725.
Links 2-Oxo-5-methylthiopentanoic acid and Homomethionine. 2-Oxo-5-methylthiopentanoic acid + L-Amino acid <=> Homomethionine + 2-Oxo acid (R08622, EC 2.6.1.-). Catalysed by branched-chain amino acid aminotransferase: G5B38_12915, G5B38_14060, G5B38_17165.
2-(3'-Methylthio)propylmalic acid <=> 3-(3'-Methylthio)propylmalic acid (R08624, EC 4.2.1.170). Catalysed by 3-isopropylmalate/(R)-2-methylmalate dehydratase large subunit: leuC, G5B38_15725.
Links 2-Oxo-6-methylthiohexanoic acid and Dihomomethionine. 2-Oxo-6-methylthiohexanoic acid + L-Amino acid <=> Dihomomethionine + 2-Oxo acid (R08626, EC 2.6.1.-). Catalysed by branched-chain amino acid aminotransferase: G5B38_12915, G5B38_14060, G5B38_17165.
2-(4'-Methylthio)butylmalic acid <=> 3-(4'-Methylthio)butylmalic acid (R08628, EC 4.2.1.170). Catalysed by 3-isopropylmalate/(R)-2-methylmalate dehydratase large subunit: leuC, G5B38_15725.
2-(5'-Methylthio)pentylmalic acid <=> 3-(5'-Methylthio)pentylmalic acid (R08634, EC 4.2.1.170). Catalysed by 3-isopropylmalate/(R)-2-methylmalate dehydratase large subunit: leuC, G5B38_15725.
2-(6'-Methylthio)hexylmalic acid <=> 3-(6'-Methylthio)hexylmalic acid (R08641, EC 4.2.1.170). Catalysed by 3-isopropylmalate/(R)-2-methylmalate dehydratase large subunit: leuC, G5B38_15725.
2-(7'-Methylthio)heptylmalic acid <=> 3-(7'-Methylthio)heptylmalic acid (R08645, EC 4.2.1.170). Catalysed by 3-isopropylmalate/(R)-2-methylmalate dehydratase large subunit: leuC, G5B38_15725.

Name of this pathway: 2-Oxocarboxylic acid metabolism - Pseudohalocynthiibacter aestuariivivens
KEGG pathway paed01210
Class: Pathway map

[Modules complete in this genome]
Valine/isoleucine biosynthesis, pyruvate => valine / 2-oxobutanoate => isoleucine (M00019)
Ornithine biosynthesis, glutamate => ornithine (M00028)
Citrate cycle, first carbon oxidation, oxaloacetate => 2-oxoglutarate (M00010)
Citrate cycle, second carbon oxidation, 2-oxoglutarate => oxaloacetate (M00011)
Leucine biosynthesis, 2-oxoisovalerate => 2-oxoisocaproate (M00432)
Pyruvate oxidation, pyruvate => acetyl-CoA (M00307)
